iIS312_Epimastigote_20260219_7166 (ranaabarghout/kinGEMs): Pyrimidine metabolism
Organism: an organism or community that the file does not name
8 reactions and 3 genes.
The model file names no subsystems; reactions are grouped by the subsystem or pathway that their identifiers have in BiGG, VMH, KEGG or MetaCyc, so a group may be only a fragment of its pathway.

reaction | equation | compartment | EC | gene rule | PMID
DUTP diphosphatase | DUTP + H2O -> DUMP + H+ + Diphosphate | mitochondria | 3.6.1.-, 3.6.1.23, 3.6.1.9 | TCDM_01832 | -
DUTP diphosphatase, nuclear | DUTP + H2O -> DUMP + H+ + Diphosphate | nucleus | 3.6.1.-, 3.6.1.23, 3.6.1.9 | TCDM_01832 | -
Deoxyuridine kinase (ATP:Deoxyuridine), mitochondrial | ATP C10H12N5O13P3 + Deoxyuridine -> ADP C10H12N5O10P2 + DUMP + H+ | mitochondria | 2.7.1.145, 2.7.1.21 | TCDM_09578 | -
Thymidine kinase (ATP:thymidine) | ATP C10H12N5O13P3 + Thymidine -> ADP C10H12N5O10P2 + DTMP + H+ | mitochondria | 2.7.1.145, 2.7.1.21 | TCDM_09578 | -
CTP synthase (NH3) | ATP + Ammonium + UTP -> ADP + CTP + 2 H+ + Phosphate | nucleus | - | TCDM_01016 | -
CTP synthase (glutamine) | ATP + L-Glutamine + H2O + UTP -> ADP + CTP + L-Glutamate + 2 H+ + Phosphate | nucleus | - | TCDM_01016 | -
Cytidylate kinase (CMP),nuclear | ATP + CMP -> ADP + CDP | nucleus | 2.7.4.25, 2.7.4.14 | - | -
DCMP deaminase | DCMP + H2O + H+ -> DUMP + Ammonium | cytosol | 3.5.4.12 | - | -